Pathway: Cyanoamino acid metabolism - Staphylococcus aureus subsp. aureus 11819-97 (CA-MRSA)
KEGG pathway suz00460
Organism: Staphylococcus aureus subsp. aureus 11819-97 (CA-MRSA) (Prokaryotes > Bacteria > Bacilli > Staphylococcus)
Projected from a reference pathway through KEGG orthologs, so not all of it need apply to this organism.
Class: Metabolism > Metabolism of other amino acids

## Reactions
* L-Asparagine => L-Aspartate. L-Asparagine + H2O <=> L-Aspartate + Ammonia (R00485, EC 3.5.1.1). Catalysed by L-asparaginase: MS7_1432.
* 3-Cyano-L-alanine => gamma-Glutamyl-beta-cyanoalanine. 3-Cyano-L-alanine + L-Glutamate <=> gamma-Glutamyl-beta-cyanoalanine + H2O (R03970, EC 2.3.2.2). Catalysed by gamma-glutamyltranspeptidase / glutathione hydrolase: ggt (MS7_0195).
* 3-Aminopropiononitrile => gamma-Glutamyl-beta-aminopropiononitrile. 3-Aminopropiononitrile + L-Glutamate <=> gamma-Glutamyl-beta-aminopropiononitrile + H2O (R03971, EC 2.3.2.2). Catalysed by gamma-glutamyltranspeptidase / glutathione hydrolase: ggt.
* Glycine <=> L-Serine. 5,10-Methylenetetrahydrofolate + Glycine + H2O <=> Tetrahydrofolate + L-Serine (R00945, EC 2.1.2.1). Catalysed by glycine hydroxymethyltransferase: glyA (MS7_2129).

## Compounds on the reference map, across all species
Ammonia; Glycine; L-Aspartate; L-Serine; L-Phenylalanine; L-Tyrosine; L-Cysteine; L-Asparagine; L-Valine; Glutamate; L-Isoleucine; Formamide; Mandelonitrile; Prunasin; Hydrogen cyanide; Alanine; Linamarin; 3-Cyano-L-alanine; Acetone cyanohydrin; N-Hydroxy-L-tyrosine; (E)-2-Methylpropanal oxime; (S)-4-Hydroxymandelonitrile; (E)-4-Hydroxyphenylacetaldoxime; Dhurrin; 3-Aminopropiononitrile; gamma-Glutamyl-beta-cyanoalanine; alpha-Aminopropiononitrile; gamma-Amino-gamma-cyanobutanoate; gamma-Glutamyl-beta-aminopropiononitrile; Amygdalin; Lotaustralin; N,N-Dihydroxy-L-tyrosine; Phenylacetonitrile; (Z)-Phenylacetaldehyde oxime; (2R)-2-Hydroxy-2-methylbutanenitrile; (E)-2-Methylbutanal oxime; N-Hydroxy-L-phenylalanine; (E)-Phenylacetaldoxime; N,N-Dihydroxy-L-phenylalanine; N-Hydroxy-L-isoleucine; N,N-Dihydroxy-L-isoleucine; (Z)-2-Methylbutanal oxime; N-Hydroxy-L-valine; N,N-Dihydroxy-L-valine; (Z)-2-Methylpropanal oxime

## Related pathways
* Alanine, aspartate and glutamate metabolism; Glycine, serine and threonine metabolism; Cysteine and methionine metabolism; Valine, leucine and isoleucine biosynthesis; Tyrosine metabolism; Phenylalanine metabolism; beta-Alanine metabolism; Selenocompound metabolism; D-Amino acid metabolism; Glutathione metabolism; Nitrogen metabolism
